Aminosugar metabolism in Escherichia coli 179100
Subsystem of AGORA2 Escherichia coli 179100, a genome-scale metabolic model of Escherichia coli 179100, version 2.01. It holds 16 reactions and 26 genes.

reaction | equation | compartment | EC | gene rule | PMID
N-Acetylneuraminate lyase | N-acetylneuraminate → N-acetyl-D-mannosamine + Pyruvate | cytosol | 4.1.3.3 | (WP_000224721.1 or EC179100_RS07600) or (EC179100_RS07600 or WP_000224721.1) | -
N-Acetyl-D-Mannosamine Kinase | N-acetyl-D-mannosamine + ATP → N-acetyl-D-mannosamine 6-phosphate(2-) + ADP + H+ | cytosol | 2.7.1.60 | EC179100_RS07615 | -
N-acetylmannosamine 6-phosphate epimerase | N-acetyl-D-mannosamine 6-phosphate(2-) ⇌ N-acetyl-D-glucosamine 6-phosphate(2-) | cytosol | 5.1.3.9 | EC179100_RS07610 | -
Phosphoacetylglucosamine Mutase | N-acetyl-D-glucosamine 6-phosphate(2-) ⇌ N-Acetyl-D-glucosamine 1-phosphate | cytosol | 5.4.2.3 | WP_001504778.1 or WP_000816471.1 or EC179100_RS01805 | -
UDP-N-Acetylglucosamine Diphosphorylase | N-Acetyl-D-glucosamine 1-phosphate + H+ + UTP → Diphosphate + UDP-N-acetyl-alpha-D-glucosamine(2-) | cytosol | 2.7.7.23 | 1125652.3.4190_5_4.peg | -
UDP-N-acetylglucosamine 2-epimerase | UDP-N-acetyl-alpha-D-glucosamine(2-) ⇌ UDP-N-acetyl-D-mannosamine | cytosol | 5.1.3.14 | WP_000866670.1 or EC179100_RS05010 | -
UDP-N-acetyl-D-glucosamine 2-epimerase (Hydrolysis) | H2O + UDP-N-acetyl-alpha-D-glucosamine(2-) ⇌ N-acetyl-D-mannosamine + H+ + UDP | cytosol | 3.2.1.183, 5.1.3.14, 5.1.3.7 | WP_000866670.1 or EC179100_RS05010 | -
N-Acetyl-D-mannosamine 6-phosphate hydrolase | N-acetyl-D-mannosamine + phosphate ⇌ N-acetyl-D-mannosamine 6-phosphate(2-) + H2O | cytosol | - | WP_001307855.1 | -
UDP-N-Acetylglucosamine 4-Epimerase | UDP-N-acetyl-alpha-D-glucosamine(2-) ⇌ UDP-N-acetyl-D-galactosamine(2-) | cytosol | 5.1.3.7 | EC179100_RS20725 or (WP_001265443.1 or EC179100_RS20725) | -
UDP-N-acetylglucosamine acyltransferase | (R)-3-Hydroxytetradecanoyl-[acyl-carrier protein] + UDP-N-acetyl-alpha-D-glucosamine(2-) ⇌ acyl carrier protein + UDP-3-O-(3-hydroxytetradecanoyl)-N-acetylglucosamine | cytosol | 2.3.1.129 | WP_000565966.1 or EC179100_RS23515 | -
UDP-N-acetylglucosamine 1-carboxyvinyltransferase (EC 2.5.1.7) | Phosphoenolpyruvate + UDP-N-acetyl-alpha-D-glucosamine(2-) ⇌ phosphate + UDP-N-acetyl-3-O-(1-carboxyvinyl)-D-glucosamine | cytosol | 2.5.1.7 | WP_000357259.1 or EC179100_RS07740 | -
N-Acetylglucosamine-6-Phosphate Deacetylase | N-acetyl-D-glucosamine 6-phosphate(2-) + H2O → Acetate + D-Glucosamine 6-phosphate | cytosol | 3.5.1.25 | EC179100_RS21175 or WP_000271170.1 or WP_001324786.1 | -
Glucosamine-6-Phosphate Deaminase | D-Glucosamine 6-phosphate + H2O → D-Fructose 6-phosphate + Ammonium | cytosol | 3.5.99.6 | EC179100_RS21170 or WP_000766900.1 or WP_001237072.1 | -
Glutamine-Fructose-6-Phosphate Transaminase | D-Fructose 6-phosphate + L-glutamine → D-Glucosamine 6-phosphate + L-glutamate | cytosol | 2.6.1.16 | 1125652.3.4189.peg | -
UDPglucosamine 4-epimerase | UDP-glucosamine ⇌ UDP-galactosamine | cytosol | - | EC179100_RS20725 or WP_001265443.1 | -
Hexokinase (D-Glucosamine:ATP) | ATP + D-Glucosamine → ADP + D-Glucosamine 6-phosphate + H+ | cytosol | 2.7.1.1, 2.7.1.8 | EC179100_RS13365 or WP_001208134.1 | -